IAI1 (PaulineGHG/aucomana): sucrose degradation II (sucrose synthase)
Organism: an organism or community that the file does not name
4 reactions and 6 genes.

1. Fructokinase (FRUCTOKINASE-RXN)
   β-D-fructofuranose + ATP -> H+ + β-D-fructofuranose 6-phosphate + ADP  (cytosol)
   Genes: (ECIAI1_2427) or (ECIAI1_0394)

2. glucosephosphate isomerase (PGLUCISOM-RXN)
   D-glucopyranose 6-phosphate <-> β-D-fructofuranose 6-phosphate  (cytosol)
   Genes: ECIAI1_4250

3. glucose-1-phosphate uridylyltransferase (GLUC1PURIDYLTRANS-RXN)
   UTP + α-D-glucopyranose 1-phosphate + H+ <-> diphosphate + UDP-α-D-glucose  (cytosol)
   Genes: (ECIAI1_1256) or (ECIAI1_2116)

4. phosphoglucomutase (PHOSPHOGLUCMUT-RXN)
   α-D-glucopyranose 1-phosphate <-> D-glucopyranose 6-phosphate  (cytosol)
   Genes: ECIAI1_0667

Genes: ECIAI1_2427, ECIAI1_0394, ECIAI1_1256, ECIAI1_2116, ECIAI1_4250, ECIAI1_0667